Bile Acid Biosynthesis in Homo sapiens
Subsystem of starting_model (opencobra/cobratoolbox), a genome-scale metabolic model of Homo sapiens. It holds 41 reactions and 16 genes.

1. Aldo-keto reductase family 1, member D1 (delta 4-3-ketosteroid-5-beta-reductase) (AKR1D), EC 1.3.99.6
   H+ + NADPH + 7alpha-hydroxycholest-4-en-3-one → NADP+ + 7alpha-hydroxy-5beta-cholestan-3-one  (cytosol)
   Genes: AKR1D1

2. Aldo-keto reductase family 1, member C4 (chlordecone reductase; 3-alpha hydroxysteroid dehydrogenase, type I; dihydrodiol dehydrogenase 4) (AKR1C41), EC 1.1.1.50
   H+ + NADH + 7alpha-hydroxy-5beta-cholestan-3-one → NAD+ + 5beta-cholestane-3alpha,7alpha-diol  (cytosol)
   Genes: AKR1C4

3. Aldo-keto reductase family 1, member D1 (delta 4-3-ketosteroid-5-beta-reductase) (AKR1D2), EC 1.3.99.6
   H+ + NADPH + 7alpha,12alpha-Dihydroxycholest-4-en-3-one → NADP+ + 7alpha,12alpha-dihydroxy-5beta-cholestan-3-one  (cytosol)
   Genes: AKR1D1

4. Aldo-keto reductase family 1, member C4 (chlordecone reductase; 3-alpha hydroxysteroid dehydrogenase, type I; dihydrodiol dehydrogenase 4) (AKR1C42), EC 1.1.1.50
   H+ + NADH + 7alpha,12alpha-dihydroxy-5beta-cholestan-3-one → NAD+ + 5beta-cholestane-3alpha,7alpha,12alpha-triol  (cytosol)
   Genes: AKR1C4

5. Cholesterol 25-hydroxylase (CH25H)
   O2 + H+ + NADPH + cholesterol → H2O + NADP+ + 25-hydroxycholesterol  (endoplasmic reticulum)
   Genes: CH25H

6. Oxysterol 7alpha-hydroxylase (P4507B11r), EC 1.14.13.100
   O2 + H+ + NADPH + 25-hydroxycholesterol → H2O + NADP+ + 7alpha,25-dihydroxycholesterol  (endoplasmic reticulum)
   Genes: CYP7B1

7. 5-beta-cholestane-3-alpha,7-alpha,12-alpha-triol 27-hydroxylase (P45027A11m), EC 1.14.13.15
   H+ + NADPH + O2 + 5beta-cholestane-3alpha,7alpha,12alpha-triol → H2O + NADP+ + 5beta-cholestane-3alpha,7alpha,12alpha,26-tetrol  (mitochondrion)
   Genes: CYP27A1

8. 5-beta-cholestane-3-alpha,7-alpha,12-alpha-triol 27-hydroxylase (P45027A12m)
   NADP+ + 5beta-cholestane-3alpha,7alpha,12alpha,26-tetrol → H+ + NADPH + 3alpha,7alpha,12alpha-trihydroxy-5beta-cholestan-26-al  (mitochondrion)
   Genes: CYP27A1

9. 5-beta-cholestane-3-alpha,7-alpha,12-alpha-triol 27-hydroxylase (P45027A13m), EC 1.14.13.15
   NADPH + O2 + 3alpha,7alpha,12alpha-trihydroxy-5beta-cholestan-26-al → H2O + NADP+ + 3alpha,7alpha,12alpha-Trihydroxy-5beta-cholestanoate  (mitochondrion)
   Genes: CYP27A1

10. 5-beta-cytochrome P450, family 27, subfamily A, polypeptide 1 (P45027A14m), EC 1.14.13.15
   H+ + NADPH + O2 + 5beta-cholestane-3alpha,7alpha-diol → H2O + NADP+ + 5beta-cholestane-3alpha,7alpha,26-triol  (mitochondrion)
   Genes: CYP27A1

11. 5-beta-cytochrome P450, family 27, subfamily A, polypeptide 1 (P45027A15m)
   H+ + NADPH + O2 + 5beta-cholestane-3alpha,7alpha,26-triol → 2 H2O + NADP+ + 3alpha,7alpha-dihydroxy-5beta-cholestan-26-al  (mitochondrion)
   Genes: CYP27A1

12. Cytochrome P450 27 (P45027A16m), EC 1.14.13.15
   NADPH + O2 + 3alpha,7alpha-dihydroxy-5beta-cholestan-26-al → H2O + NADP+ + 3alpha,7alpha-Dihydroxy-5beta-cholestanate  (mitochondrion)
   Genes: CYP27A1

13. Cytochrome P450 27 (P45027A1m), EC 1.14.13.15
   H+ + NADPH + O2 + cholesterol → H2O + NADP+ + 26-hydroxycholesterol  (mitochondrion)
   Genes: CYP27A1

14. Cytochrome P450, family 46, subfamily A, polypeptide 1 (P45046A1r), EC 1.14.13.98
   O2 + H+ + NADPH + cholesterol → H2O + NADP+ + (24S)-24-hydroxycholesterol  (endoplasmic reticulum)
   Genes: CYP46A1

15. Oxysterol 7-alpha-hydroxylase (P45039A1r), EC 1.14.13.99
   O2 + H+ + NADPH + (24S)-24-hydroxycholesterol → H2O + NADP+ + (24S)-7alpha,24-dihydroxycholesterol  (endoplasmic reticulum)
   Genes: CYP39A1

16. Cytochrome P450, family 7, subfamily A, polypeptide 1 (P4507A1r), EC 1.14.13.17
   O2 + H+ + NADPH + cholesterol → H2O + NADP+ + 20-hydroxycholesterol  (endoplasmic reticulum)
   Genes: CYP7A1

17. Hydroxy-delta-5-steroid dehydrogenase, 3 beta- and steroid delta-isomerase 7 (HSD3B7), EC 1.1.1.181
   NAD+ + 20-hydroxycholesterol → H+ + NADH + 7alpha-hydroxycholest-4-en-3-one  (endoplasmic reticulum)
   Genes: HSD3B7

18. Sterol 12-alpha-hydroxylase (P4508B11r), EC 1.14.13.95
   O2 + H+ + NADPH + 7alpha-hydroxycholest-4-en-3-one → H2O + NADP+ + 7alpha,12alpha-Dihydroxycholest-4-en-3-one  (endoplasmic reticulum)
   Genes: CYP8B1

19. Sterol 12-alpha-hydroxylase (nadh) (P4508B13r)
   O2 + H+ + NADH + 7alpha-hydroxycholest-4-en-3-one → H2O + NAD+ + 7alpha,12alpha-Dihydroxycholest-4-en-3-one  (endoplasmic reticulum)
   Genes: CYP8B1

20. Hydroxy-delta-5-steroid dehydrogenase, 3 beta- and steroid delta-isomerase 7 (HSD3B7P), EC 1.1.1.181
   NADP+ + 20-hydroxycholesterol → H+ + NADPH + 7alpha-hydroxycholest-4-en-3-one  (endoplasmic reticulum)
   Genes: HSD3B7

21. Oxysterol 7alpha-hydroxylase (P4507B12r), EC 1.14.13.17
   O2 + H+ + NADPH + 26-hydroxycholesterol → H2O + NADP+ + 7alpha,26-dihydroxycholesterol  (endoplasmic reticulum)
   Genes: CYP7B1

22. Very-long-chain-fatty-acid-CoA ligase (VLCS2p), EC 6.2.1.7
   CoA + ATP(4-) + 3alpha,7alpha-Dihydroxy-5beta-cholestanate → 3alpha,7alpha-Dihydroxy-5beta-cholestanoyl-CoA + AMP + Diphosphate  (peroxisome)
   Genes: SLC27A2

23. Alpha-methylacyl-CoA racemase (reductase) (AMACR2p)
   0.5 O2 + 3alpha,7alpha-Dihydroxy-5beta-cholestanoyl-CoA → 3alpha,7alpha-Dihydroxy-5beta-cholest-24-enoyl-CoA + H2O  (peroxisome)
   Genes: (AMACR) or (AMACR)

24. Acyl-Coenzyme A oxidase 2, branched chain (ACOX22x)
   0.5 O2 + 3alpha,7alpha-Dihydroxy-5beta-cholest-24-enoyl-CoA + FADH2 → FAD + 3alpha,7alpha,24-Trihydroxy-5beta-cholestanoyl-CoA  (peroxisome)
   Genes: ACOX2

25. Hydroxysteroid (17-beta) dehydrogenase 4 (HSD17B42x)
   H+ + O2 + 3alpha,7alpha,24-Trihydroxy-5beta-cholestanoyl-CoA + NADPH → 2 H2O + NADP+ + 3alpha,7alpha,12alpha,26-Tetrahydroxy-5beta-cholestane  (peroxisome)
   Genes: HSD17B4

26. Peroxisomal thiolase 2 (SCP2x)
   CoA + 3alpha,7alpha,12alpha,26-Tetrahydroxy-5beta-cholestane → Chenodeoxyglycocholoyl-CoA + Propanoyl-CoA  (peroxisome)
   Genes: SCP2

27. Bile acid Coenzyme A: amino acid N-acyltransferase (BAAT3x), EC 2.3.1.65
   Glycine + Chenodeoxyglycocholoyl-CoA → CoA + glycochenodeoxycholate  (peroxisome)
   Genes: BAAT

28. Peroxisomal thiolase 2 (SCP3x)
   CoA + O2 + 3alpha,7alpha-Dihydroxy-5beta-cholestanoyl-CoA → H2O + chenodeoxycholoyl coenzyme a + Propanoyl-CoA  (peroxisome)
   Genes: SCP2

29. Bile acid Coenzyme A: amino acid N-acyltransferase (BAAT4x), EC 2.3.1.65
   Glycine + chenodeoxycholoyl coenzyme a → CoA + glycochenodeoxycholate  (peroxisome)
   Genes: BAAT

30. Bile acid Coenzyme A: amino acid N-acyltransferase (BAAT5x), EC 2.3.1.65
   Taurine + chenodeoxycholoyl coenzyme a → CoA + taurochenodeoxycholate  (peroxisome)
   Genes: BAAT

31. Very-long-chain-fatty-acid-CoA ligase (VLCS2r), EC 6.2.1.7
   ATP(4-) + CoA + 3alpha,7alpha-Dihydroxy-5beta-cholestanate → 3alpha,7alpha-Dihydroxy-5beta-cholestanoyl-CoA + AMP + Diphosphate  (endoplasmic reticulum)
   Genes: SLC27A2

32. Alpha-methylacyl-CoA racemase (reductase) (AMACR2r)
   3alpha,7alpha-Dihydroxy-5beta-cholestanoyl-CoA + 0.5 O2 → H2O + 3alpha,7alpha-Dihydroxy-5beta-cholest-24-enoyl-CoA  (endoplasmic reticulum)
   Genes: (AMACR) or (AMACR)

33. Very-long-chain-fatty-acid-CoA ligase (VLCSp), EC 6.2.1.7
   CoA + ATP(4-) + 3alpha,7alpha,12alpha-Trihydroxy-5beta-cholestanoate → (25R)-3alpha,7alpha,12alpha-trihydroxy-5beta-cholestan-26-oyl-CoA(4-) + AMP + Diphosphate  (peroxisome)
   Genes: SLC27A2

34. Alpha-methylacyl-CoA racemase (AMACRp)
   (25R)-3alpha,7alpha,12alpha-trihydroxy-5beta-cholestan-26-oyl-CoA(4-) → 3alpha,7alpha,12alpha-Trihydroxy-5beta-cholestanoyl-CoA(S)  (peroxisome)
   Genes: (AMACR) or (AMACR)

35. Acyl-Coenzyme A oxidase 2, branched chain (ACOX2x)
   O2 + FADH2 + 3alpha,7alpha,12alpha-Trihydroxy-5beta-cholestanoyl-CoA(S) → FAD + 3alpha,7alpha,12alpha-Trihydroxy-5beta-cholest-24-enoyl-CoA + 2 H2O  (peroxisome)
   Genes: ACOX2

36. Hydroxysteroid (17-beta) dehydrogenase 4 (HSD17B4x)
   H+ + O2 + 3alpha,7alpha,12alpha-Trihydroxy-5beta-cholest-24-enoyl-CoA + NADPH → H2O + NADP+ + 3alpha,7alpha,12alpha-trihydroxy-24-oxo-5beta-cholestan-26-oyl-CoA(4-)  (peroxisome)
   Genes: HSD17B4

37. Peroxisomal thiolase 2 (SCPx), EC 2.3.1.176
   CoA + 3alpha,7alpha,12alpha-trihydroxy-24-oxo-5beta-cholestan-26-oyl-CoA(4-) → choloyl-CoA(4-) + Propanoyl-CoA  (peroxisome)
   Genes: SCP2

38. Bile acid Coenzyme A: amino acid N-acyltransferase (BAAT1x), EC 2.3.1.65
   Glycine + choloyl-CoA(4-) → CoA + glycocholate  (peroxisome)
   Genes: BAAT

39. Bile acid Coenzyme A: amino acid N-acyltransferase (BAAT2x), EC 2.3.1.65
   choloyl-CoA(4-) + Taurine → CoA + taurocholic acid  (peroxisome)
   Genes: BAAT

40. Very-long-chain-fatty-acid-CoA ligase (VLCSr), EC 6.2.1.7
   ATP(4-) + CoA + 3alpha,7alpha,12alpha-Trihydroxy-5beta-cholestanoate → (25R)-3alpha,7alpha,12alpha-trihydroxy-5beta-cholestan-26-oyl-CoA(4-) + AMP + Diphosphate  (endoplasmic reticulum)
   Genes: SLC27A2

41. Alpha-methylacyl-CoA racemase (AMACRr)
   (25R)-3alpha,7alpha,12alpha-trihydroxy-5beta-cholestan-26-oyl-CoA(4-) → 3alpha,7alpha,12alpha-Trihydroxy-5beta-cholestanoyl-CoA(S)  (endoplasmic reticulum)
   Genes: (AMACR) or (AMACR)